1055531.3 (emmamglass/PATHGENN): Drug metabolism - cytochrome P450
Organism: Helicobacter pylori Aklavik117
3 reactions and 1 gene.
The model file names no subsystems; reactions are grouped by the subsystem or pathway that their identifiers have in BiGG, VMH, KEGG or MetaCyc, so a group may be only a fragment of its pathway.
Identifiers like hya:HY04AAS1_1631 are KEGG genes, often of other species, which seem to stand in for this genome's matching genes.

1. 2-phenyl-1,3-propanediol monocarbamate:NAD+ oxidoreductase, EC 1.1.1.1
   2-Phenyl-1,3-propanediol monocarbamate + NAD <=> 3-Carbamoyl-2-phenylpropionaldehyde + NADH + H+  (cytosol)
   Genes: hya:HY04AAS1_1631

2. 4-hydroxy-5-phenyltetrahydro-1,3-oxazin-2-one:NAD+ oxidoreductase, EC 1.1.1.1
   4-Hydroxy-5-phenyltetrahydro-1,3-oxazin-2-one + NAD => 5-Phenyl-1,3-oxazinane-2,4-dione + NADH + H+  (cytosol)
   Genes: hya:HY04AAS1_1631

3. alcophosphamide:NAD+ oxidoreductase, EC 1.1.1.1
   Aldophosphamide + NADH + H+ <=> Alcophosphamide + NAD  (cytosol)
   Genes: hya:HY04AAS1_1631